Thiamine metabolism in Thermus scotoductus DSM 8553
Subsystem of AGORA2 Thermus scotoductus DSM 8553, a genome-scale metabolic model of Thermus scotoductus DSM 8553, version 2.01. It holds 10 reactions and 10 genes.

- 5-amino-1-(5-phospho-D-ribosyl)imidazole + H2O -> 4-Amino-5-hydroxymethyl-2-methylpyrimidine + glycolaldehyde + 0.5 O2 + phosphate in the cytosol. 4-amino-5-hydroxymethyl-2-methylpyrimidine synthetase, encoded by thiC.
- 4-Amino-5-hydroxymethyl-2-methylpyrimidine + ATP -> 4-Amino-2-methyl-5-phosphomethylpyrimidine + ADP + H+ in the cytosol. hydroxymethylpyrimidine kinase (ATP) (EC 2.7.1.49), encoded by thiD.
- 4-Amino-2-methyl-5-phosphomethylpyrimidine + ATP -> 2-Methyl-4-amino-5-hydroxymethylpyrimidine diphosphate + ADP in the cytosol. phosphomethylpyrimidine kinase (EC 2.7.4.7), encoded by thiD.
- 2-Methyl-4-amino-5-hydroxymethylpyrimidine diphosphate + 4-Methyl-5-(2-phosphoethyl)-thiazole + H+ -> Diphosphate + Thiamin monophosphate in the cytosol. thiamine-phosphate diphosphorylase (EC 2.5.1.3), encoded by thiE.
- ATP + Thiamin monophosphate -> ADP + Thiamine diphosphate in the cytosol. thiamine-phosphate kinase (EC 2.7.4.16), encoded by F604_RS0108295.
- 5-amino-1-(5-phospho-D-ribosyl)imidazole + H2O + NAD+ -> 4-Amino-2-methyl-5-phosphomethylpyrimidine + 2 Formate + 3 H+ + NADH in the cytosol. 4-amino-2-methyl-5-phosphomethylpyrimidine synthetase, no gene assigned.
- Glycine + O2 -> Hydrogen peroxide + Iminoglycine in the cytosol. Glycine oxidase (EC 1.4.3.19), encoded by F604_RS0106370.
- Glycine + H2O + O2 -> glyoxylate + Hydrogen peroxide + Ammonium in the cytosol. Glycine oxidase (EC 1.4.3.19, 1.4.3.3), encoded by F604_RS0106370.
- ATP + L-cysteine + 1-deoxy-D-xylulose 5-phosphate + L-tyrosine -> 4-Hydroxy-benzyl alcohol + 4-Methyl-5-(2-phosphoethyl)-thiazole + L-alanine + AMP + CO2 + H2O + H+ + Diphosphate in the cytosol. thiazole phosphate synthesis, encoded by thiS and F604_RS0102300 and unknown genes and F604_RS0106365 and F604_RS0108205.
- ATP + Thiamin -> AMP + H+ + Thiamine diphosphate in the cytosol. Thiamin Pyrophosphokinase (Ec 2.7.6.2), encoded by F604_RS0105865.